6-hydroxymethyl-dihydropterin diphosphate biosynthesis III (Chlamydia) in an organism or community that the file does not name
Subsystem of filtered-Reactions.tbl (DriesClose/Validation-PaRMMoSaHN), a genome-scale metabolic model of an organism or community that the file does not name. It holds 3 reactions and 2 genes.

1. GTP 7,8-8,9-dihydrolase (diphosphate-forming), EC 3.5.4.25
   3 H2O + GTP => PPi + 3 H+ + Formate + 2,5-Diamino-6-(5'-phosphoribosylamino)-4-pyrimidineone  (cytosol)
   Genes: KDHFCO_07945

2. ATP:2-amino-4-hydroxy-6-hydroxymethyl-7,8-dihydropteridine 6'-pyrophosphotransferase, EC 2.7.6.3
   ATP + 6-hydroxymethyl dihydropterin => H+ + AMP + 2-Amino-4-hydroxy-6-hydroxymethyl-7-8-dihydropteridinediphosphate  (cytosol)
   Genes: KDHFCO_07010

3. 2-amino-4-hydroxy-6-hydroxymethyldihydropteridine diphosphokinase, EC 2.7.6.3
   ATP + 2-amino-6-[1-hydroxyethyl]-7-methyl-7,8-dihydropterin => 2 H+ + AMP + [1-(2-amino-7-methyl-4-oxo-7,8-dihydro-3H-pteridin-6-yl)]ethyl diphosphate  (cytosol)
   Genes: KDHFCO_07010

Genes: KDHFCO_07945, KDHFCO_07010